# Cardiolipin Biosynthesis CL(i-14:0/i-12:0/i-13:0/i-21:0) (SMP0061788, PW062740)

Organism: Homo sapiens
Category: Disease

## Description
Cardiolipin (CL) is an important component of the inner mitochondrial membrane where it constitutes about 20% of the total lipid composition. It is essential for the optimal function of numerous enzymes that are involved in mitochondrial energy metabolism. (Wikipedia) Cardiolipin biosynthesis occurs mainly in the mitochondria, but there also exists an alternative synthesis route for CDP-diacylglycerol that takes place in the endoplasmic reticulum. This second route may supplement this pathway. All membrane-localized enzymes are coloured dark green in the image. First, dihydroxyacetone phosphate (or glycerone phosphate) from glycolysis is used by the cytosolic enzyme glycerol-3-phosphate dehydrogenase [NAD(+)] to synthesize sn-glycerol 3-phosphate. Second, the mitochondrial outer membrane enzyme glycerol-3-phosphate acyltransferase esterifies an acyl-group to the sn-1 position of sn-glycerol 3-phosphate to form 1-acyl-sn-glycerol 3-phosphate (lysophosphatidic acid or LPA). Third, the enzyme 1-acyl-sn-glycerol-3-phosphate acyltransferase converts LPA into phosphatidic acid (PA or 1,2-diacyl-sn-glycerol 3-phosphate) by esterifying an acyl-group to the sn-2 position of the glycerol backbone. PA is then transferred to the inner mitochondrial membrane to continue cardiolipin synthesis. Fourth, magnesium-dependent phosphatidate cytidylyltransferase catalyzes the conversion of PA into CDP-diacylglycerol. Fifth, CDP-diacylglycerol--glycerol-3-phosphate 3-phosphatidyltransferase synthesizes phosphatidylglycerophosphate (PGP). Sixth, phosphatidylglycerophosphatase and protein-tyrosine phosphatase dephosphorylates PGP to form phosphatidylglycerol (PG). Last, cardiolipin synthase catalyzes the synthesis of cardiolipin by transferring a phosphatidyl group from a second CDP-diacylglycerol to PG. It requires a divalent metal cation cofactor. Newly synthesized cardiolipins undergo remodeling, a process carried out by the enzyme tafazzin. A mutated tafazzin gene disrupts this post-synthetic remodeling and causes Barth syndrome (BTHS), an X-linked human disease (PMID: 16973164). BTHS patients seem to lack acyl specificity and consequently, many potential cardiolipin species can exist (PMID: 16226238).

## Steps
1. NADH + Dihydroxyacetone phosphate + Hydrogen Ion => NAD + Glycerol 3-phosphate; enzyme: Glycerol-3-phosphate dehydrogenase [NAD(+)], cytoplasmic (GPD1)
2. Isotetradecanoyl-CoA + Glycerol 3-phosphate => Coenzyme A + LPA(i-14:0/0:0); enzyme: Glycerol-3-phosphate acyltransferase 1, mitochondrial (GPAM)
3. LPA(i-14:0/0:0) + Isododecanoyl-CoA => Coenzyme A + PA(i-14:0/i-12:0); enzyme: 1-acyl-sn-glycerol-3-phosphate acyltransferase epsilon (AGPAT5)
4. PA(i-14:0/i-12:0) + Cytidine triphosphate => CDP-DG(i-14:0/i-12:0) + Pyrophosphate; enzyme: Phosphatidate cytidylyltransferase 2 (CDS2); EC 2.7.7.41
5. CDP-DG(i-14:0/i-12:0) + Glycerol 3-phosphate => Cytidine monophosphate + PGP(i-14:0/i-12:0); enzyme: CDP-diacylglycerol--glycerol-3-phosphate 3-phosphatidyltransferase, mitochondrial (PGS1); EC 2.7.8.5
6. Water + PGP(i-14:0/i-12:0) => PG(i-14:0/i-12:0) + Phosphate; enzyme: Phosphatidylglycerophosphatase and protein-tyrosine phosphatase 1 (PTPMT1)
7. PG(i-14:0/i-12:0) + CDP-DG(i-13:0/i-21:0) => CL(i-14:0/i-12:0/i-13:0/i-21:0) + Cytidine monophosphate; enzyme: Cardiolipin synthase (CRLS1)

## Linked pathways
Glycolysis via Dihydroxyacetone phosphate

## Proteins
Phosphatidate cytidylyltransferase 2 (CDS2, O95674); Cardiolipin synthase (CRLS1, Q9UJA2); CDP-diacylglycerol--glycerol-3-phosphate 3-phosphatidyltransferase, mitochondrial (PGS1, Q32NB8); Glycerol-3-phosphate acyltransferase 1, mitochondrial (GPAM, Q9HCL2); Glycerol-3-phosphate dehydrogenase [NAD(+)], cytoplasmic (GPD1, P21695); Phosphatidylglycerophosphatase and protein-tyrosine phosphatase 1 (PTPMT1, Q8WUK0); 1-acyl-sn-glycerol-3-phosphate acyltransferase epsilon (AGPAT5, Q9NUQ2)

## Metabolites
CDP-DG(i-13:0/i-21:0); CDP-DG(i-14:0/i-12:0); CL(i-14:0/i-12:0/i-13:0/i-21:0); Coenzyme A; Cytidine monophosphate; Cytidine triphosphate; Dihydroxyacetone phosphate; Glycerol 3-phosphate; Hydrogen Ion; Isododecanoyl-CoA; Isotetradecanoyl-CoA; LPA(i-14:0/0:0); NAD; NADH; PA(i-14:0/i-12:0); PG(i-14:0/i-12:0); PGP(i-14:0/i-12:0); Phosphate; Pyrophosphate; Water

## References
PMID 16678169, PMID 21173190, PMID 22409430, PMID 18238778, PMID 16460752, PMID 24549054, PMID 7772607, PMID 14702039, PMID 17974005